One subsystem of iGC535_HighFructose (cristalzucsd/Nitrosomonaseuropaea), a genome-scale metabolic model of an organism or community that the file does not name: 20 reactions and 19 genes.
The model file names no subsystems; reactions are grouped by the subsystem or pathway that their identifiers have in BiGG, VMH, KEGG or MetaCyc, so a group may be only a fragment of its pathway.

1. 4-aminobutyrate transaminase, EC 2.6.1.19
   4-Aminobutanoate + 2-Oxoglutarate -> L-Glutamate + Succinic semialdehyde  (cytosol)
   Genes: ALW85_RS07530 or ALW85_RS07450

2. N-acetylglutamate synthase, EC 2.3.1.1
   Acetyl-CoA + L-Glutamate -> N-Acetyl-L-glutamate + Coenzyme A + H+  (cytosol)
   Genes: ALW85_RS04065

3. Acetylglutamate kinase, EC 2.7.2.8
   N-Acetyl-L-glutamate + ATP -> N-Acetyl-L-glutamyl 5-phosphate + ADP  (cytosol)
   Genes: ALW85_RS05240

4. N-acetyl-g-glutamyl-phosphate reductase, EC 1.2.1.38
   N-Acetyl-L-glutamate 5-semialdehyde + Nicotinamide adenine dinucleotide phosphate + Phosphate <-> N-Acetyl-L-glutamyl 5-phosphate + H+ + Nicotinamide adenine dinucleotide phosphate - reduced  (cytosol)
   Genes: ALW85_RS07750

5. Acetylornithine transaminase, EC 2.6.1.11
   N2-Acetyl-L-ornithine + 2-Oxoglutarate <-> N-Acetyl-L-glutamate 5-semialdehyde + L-Glutamate  (cytosol)
   Genes: ALW85_RS07530

6. Glutamate 5-kinase, EC 2.7.2.11
   ATP + L-Glutamate -> ADP + L-Glutamate 5-phosphate  (cytosol)
   Genes: ALW85_RS06715

7. Glutamate-5-semialdehyde dehydrogenase, EC 1.2.1.41
   L-Glutamate 5-phosphate + H+ + Nicotinamide adenine dinucleotide phosphate - reduced -> L-Glutamate 5-semialdehyde + Nicotinamide adenine dinucleotide phosphate + Phosphate  (cytosol)
   Genes: ALW85_RS11265

8. L-glutamate 5-semialdehyde dehydratase (spontaneous)
   L-Glutamate 5-semialdehyde <-> 1-Pyrroline-5-carboxylate + H2O + H+  (cytosol)

9. Pyrroline-5-carboxylate reductase, EC 1.5.1.2
   1-Pyrroline-5-carboxylate + 2 H+ + Nicotinamide adenine dinucleotide phosphate - reduced -> Nicotinamide adenine dinucleotide phosphate + L-Proline  (cytosol)
   Genes: ALW85_RS02080

10. Pyrroline-5-carboxylate reductase(nadh), EC 1.5.1.2, 1.5.99.8
   1-Pyrroline-5-carboxylate + 2 H+ + Nicotinamide adenine dinucleotide - reduced -> Nicotinamide adenine dinucleotide + L-Proline  (cytosol)
   Genes: ALW85_RS02080

11. Succinate-semialdehyde dehydrogenase (NAD), EC 1.2.1.16, 1.2.1.24
   H2O + Nicotinamide adenine dinucleotide + Succinic semialdehyde -> 2 H+ + Nicotinamide adenine dinucleotide - reduced + Succinate  (cytosol)
   Genes: ALW85_RS10410

12. Succinate-semialdehyde dehydrogenase (NADP), EC 1.2.1.16, 1.2.1.79
   H2O + Nicotinamide adenine dinucleotide phosphate + Succinic semialdehyde -> 2 H+ + Nicotinamide adenine dinucleotide phosphate - reduced + Succinate  (cytosol)
   Genes: ALW85_RS10410

13. Carbamoyl-phosphate synthase (glutamine-hydrolysing), EC 6.3.5.5
   2 ATP + L-Glutamine + H2O + Bicarbonate -> 2 ADP + Carbamoyl phosphate + L-Glutamate + 2 H+ + Phosphate  (cytosol)
   Genes: ALW85_RS08665 and ALW85_RS08670

14. Ornithine carbamoyltransferase, EC 2.1.3.3
   Carbamoyl phosphate + Ornithine <-> L-Citrulline + H+ + Phosphate  (cytosol)
   Genes: ALW85_RS07525

15. Argininosuccinate synthase, EC 6.3.4.5
   L-Aspartate + ATP + L-Citrulline -> AMP + N(omega)-(L-Arginino)succinate + H+ + Diphosphate  (cytosol)
   Genes: ALW85_RS07520

16. Argininosuccinate lyase, EC 4.3.2.1
   N(omega)-(L-Arginino)succinate <-> L-Arginine + Fumarate  (cytosol)
   Genes: ALW85_RS09660

17. Agmatinase, EC 3.5.3.11
   Agmatine + H2O -> Putrescine + Urea  (cytosol)
   Genes: ALW85_RS05945

18. Putrescine Transaminase, EC 2.6.1.29, 2.6.1.82
   2-Oxoglutarate + Putrescine -> 4-Aminobutanal + L-Glutamate  (cytosol)
   Genes: ALW85_RS00750

19. Spermidine synthase, EC 2.5.1.16
   S-Adenosylmethioninamine + Putrescine -> 5-Methylthioadenosine + H+ + Spermidine  (cytosol)
   Genes: ALW85_RS01830

20. Aminopeptidase (pro-gly)
   H2O + L-Prolinylglycine -> Glycine + L-Proline  (cytosol)
   Genes: ALW85_RS02330 or ALW85_RS03285

Subsystem: Arginine and proline metabolism